Phenylalanine metabolism - Azospirillum sp. TSA2s
KEGG pathway azp00360
Organism: Azospirillum sp. TSA2s (Prokaryotes > Bacteria > Alphaproteobacteria > Azospirillum)
Projected from a reference pathway through KEGG orthologs, so not all of it need apply to this organism.
Only part of this genome's gene assignments is listed here.
Class: Metabolism > Amino acid metabolism

[Reactions]
* 2-Hydroxy-2,4-pentadienoate => 4-Hydroxy-2-oxopentanoate. 2-Hydroxy-2,4-pentadienoate + H2O <=> 4-Hydroxy-2-oxopentanoate (R02601, EC 4.2.1.80). Catalysed by 2-keto-4-pentenoate hydratase: E6C67_08895.
* Phenylacetic acid => Phenylacetyl-CoA. ATP + Phenylacetic acid + CoA <=> AMP + Diphosphate + Phenylacetyl-CoA (R02539, EC 6.2.1.30). Catalysed by phenylacetate-CoA ligase: E6C67_13075.
* Phenylacetyl-CoA => 2-(1,2-Epoxy-1,2-dihydrophenyl)acetyl-CoA. Phenylacetyl-CoA + Oxygen + NADPH + H+ <=> 2-(1,2-Epoxy-1,2-dihydrophenyl)acetyl-CoA + H2O + NADP+ (R09838, EC 1.14.13.149). Catalysed by ring-1,2-phenylacetyl-CoA epoxidase subunit PaaA: paaA (E6C67_01260); ring-1,2-phenylacetyl-CoA epoxidase subunit PaaC: paaI (E6C67_01250); ring-1,2-phenylacetyl-CoA epoxidase subunit PaaD: paaJ (E6C67_01245); ring-1,2-phenylacetyl-CoA epoxidase subunit PaaE: paaK (E6C67_01240).
* Phenylacetyl-CoA => Phenylacetic acid. Phenylacetyl-CoA + H2O <=> Phenylacetic acid + CoA (R09840, EC 3.1.2.-). Catalysed by acyl-CoA thioesterase: paaI (E6C67_01220).
* Phenylpyruvate <=> L-Phenylalanine. L-Phenylalanine + 2-Oxoglutarate <=> Phenylpyruvate + L-Glutamate (R00694, EC 2.6.1.1, 2.6.1.57). Catalysed by aspartate aminotransferase: E6C67_26880; aromatic-amino-acid transaminase: E6C67_17330.
* 2-Phenylacetamide => Phenylacetic acid. 2-Phenylacetamide + H2O <=> Phenylacetic acid + Ammonia (R02540, EC 3.5.1.4). Catalysed by amidase: E6C67_18010.
* L-Phenylalanine => 2-Phenylacetamide. L-Phenylalanine + Oxygen <=> 2-Phenylacetamide + CO2 (R00698, EC 1.11.1.21). Catalysed by catalase-peroxidase: katG (E6C67_10235).
